One subsystem of AGORA2 Lachnoclostridium nov ERR2230092, a genome-scale metabolic model of Lachnoclostridium nov ERR2230092, version 2.01: 9 reactions and 13 genes.
Reactions are grouped by the subsystem they have in other AGORA2 strains.

1. 4-amino-5-hydroxymethyl-2-methylpyrimidine synthetase
   5-amino-1-(5-phospho-D-ribosyl)imidazole + H2O => 4-Amino-5-hydroxymethyl-2-methylpyrimidine + glycolaldehyde + 0.5 O2 + phosphate  (cytoplasm)
   Genes: ERR2230092.contigs.RAST.CDS.2797

2. hydroxymethylpyrimidine kinase (ATP), EC 2.7.1.49
   4-Amino-5-hydroxymethyl-2-methylpyrimidine + ATP => 4-Amino-2-methyl-5-phosphomethylpyrimidine + ADP + H+  (cytoplasm)
   Genes: ERR2230092.contigs.RAST.CDS.316

3. phosphomethylpyrimidine kinase, EC 2.7.4.7
   4-Amino-2-methyl-5-phosphomethylpyrimidine + ATP => 2-Methyl-4-amino-5-hydroxymethylpyrimidine diphosphate + ADP  (cytoplasm)
   Genes: ERR2230092.contigs.RAST.CDS.316

4. thiamine-phosphate diphosphorylase, EC 2.5.1.3
   2-Methyl-4-amino-5-hydroxymethylpyrimidine diphosphate + 4-Methyl-5-(2-phosphoethyl)-thiazole + H+ => Diphosphate + Thiamin monophosphate  (cytoplasm)
   Genes: ERR2230092.contigs.RAST.CDS.315

5. thiamine-phosphate kinase, EC 2.7.4.16
   ATP + Thiamin monophosphate => ADP + Thiamine diphosphate  (cytoplasm)
   Genes: ERR2230092.contigs.RAST.CDS.2761

6. 4-amino-2-methyl-5-phosphomethylpyrimidine synthetase
   5-amino-1-(5-phospho-D-ribosyl)imidazole + H2O + NAD+ => 4-Amino-2-methyl-5-phosphomethylpyrimidine + 2 Formate + 3 H+ + NADH  (cytoplasm)

7. hydroxyethylthiazole kinase, EC 2.7.1.50
   4-Methyl-5-(2-hydroxyethyl)-thiazole + ATP => 4-Methyl-5-(2-phosphoethyl)-thiazole + ADP + H+  (cytoplasm)
   Genes: ERR2230092.contigs.RAST.CDS.314

8. thiazole phosphate synthesis
   ATP + L-cysteine + 1-deoxy-D-xylulose 5-phosphate + L-tyrosine => 4-Hydroxy-benzyl alcohol + 4-Methyl-5-(2-phosphoethyl)-thiazole + L-alanine + AMP + CO2 + H2O + H+ + Diphosphate  (cytoplasm)
   Genes: unknown gene and (ERR2230092.contigs.RAST.CDS.1882 or ERR2230092.contigs.RAST.CDS.1852) and (ERR2230092.contigs.RAST.CDS.1883 or ERR2230092.contigs.RAST.CDS.1851) and (ERR2230092.contigs.RAST.CDS.1659 or ERR2230092.contigs.RAST.CDS.2348 or ERR2230092.contigs.RAST.CDS.2578) and unknown genes

9. Thiamin Pyrophosphokinase (Ec 2.7.6.2)
   ATP + Thiamin => AMP + H+ + Thiamine diphosphate  (cytoplasm)
   Genes: ERR2230092.contigs.RAST.CDS.413

Genes: ERR2230092.contigs.RAST.CDS.2797, ERR2230092.contigs.RAST.CDS.314, ERR2230092.contigs.RAST.CDS.316, ERR2230092.contigs.RAST.CDS.1882, ERR2230092.contigs.RAST.CDS.1852, ERR2230092.contigs.RAST.CDS.1883, ERR2230092.contigs.RAST.CDS.1851, ERR2230092.contigs.RAST.CDS.1659, ERR2230092.contigs.RAST.CDS.2348, ERR2230092.contigs.RAST.CDS.2578, ERR2230092.contigs.RAST.CDS.413, ERR2230092.contigs.RAST.CDS.2761, ERR2230092.contigs.RAST.CDS.315

Subsystem: Thiamine metabolism